One subsystem of MAG9 (Sahak212/metabolic_models), a genome-scale metabolic model of an organism or community that the file does not name: 5 reactions and 2 genes.

reaction | equation | compartment | EC | gene rule | PMID
GTP 7,8-8,9-dihydrolase | H2O + GTP -> 2 H+ + Formate + 7,8-Dihydroneopterin 3'-triphosphate | cytosol | 3.5.4.16 | contig_201_pilon_pilon_831667_831110 or contig_64_pilon_pilon_252373_251822 | -
formamidopyrimidine nucleoside triphosphate amidohydrolase | H2O + Formamidopyrimidine nucleoside triphosphate <-> H+ + Formate + 2,5-Diaminopyrimidine nucleoside triphosphate | cytosol | 3.5.4.16 | contig_201_pilon_pilon_831667_831110 or contig_64_pilon_pilon_252373_251822 | -
2,5-Diaminopyrimidine nucleoside triphosphate mutase | 2,5-Diaminopyrimidine nucleoside triphosphate <-> 2,5-Diamino-6-(5'-triphosphoryl-3',4'-trihydroxy-2'-oxopentyl)- amino-4-oxopyrimidine | cytosol | 3.5.4.16 | contig_201_pilon_pilon_831667_831110 or contig_64_pilon_pilon_252373_251822 | -
2-Amino-4-hydroxy-6-(erythro-1,2,3-trihydroxypropyl) dihydropteridine triphosphate hydrolase | 2,5-Diamino-6-(5'-triphosphoryl-3',4'-trihydroxy-2'-oxopentyl)- amino-4-oxopyrimidine -> H2O + 7,8-Dihydroneopterin 3'-triphosphate | cytosol | 3.5.4.16 | contig_201_pilon_pilon_831667_831110 or contig_64_pilon_pilon_252373_251822 | -
GTP 8,9-hydrolase | H2O + GTP -> H+ + Formamidopyrimidine nucleoside triphosphate | cytosol | 3.5.4.16 | contig_201_pilon_pilon_831667_831110 or contig_64_pilon_pilon_252373_251822 | -

Genes: contig_201_pilon_pilon_831667_831110, contig_64_pilon_pilon_252373_251822

Subsystem: tetrahydromonapterin biosynthesis